KBase model GCF_000277795.1: Glycolysis / Gluconeogenesis
Organism: Mycoplasma wenyonii str. Massachusetts
11 reactions and 10 genes.
The model file names no subsystems; reactions are grouped by the subsystem or pathway that their identifiers have in BiGG, VMH, KEGG or MetaCyc, so a group may be only a fragment of its pathway.

- NAD + Phosphate + Glyceraldehyde3-phosphate <-> NADH + H+ + 1,3-Bisphospho-D-glycerate in the cytosol. D-Glyceraldehyde-3-phosphate:NAD+ oxidoreductase(phosphorylating) (EC 1.2.1.12, 1.2.1.59), encoded by WEN_RS03285. KEGG R01061.
- ATP + 3-Phosphoglycerate <-> ADP + 1,3-Bisphospho-D-glycerate in the cytosol. ATP:3-phospho-D-glycerate 1-phosphotransferase (EC 2.7.2.3), encoded by WEN_RS03280. KEGG R01512.
- NAD + L-Lactate <-> NADH + Pyruvate + H+ in the cytosol. (S)-Lactate:NAD+ oxidoreductase (EC 1.1.1.27), encoded by WEN_RS01320. KEGG R00703.
- ATP + Pyruvate <-> ADP + Phosphoenolpyruvate + H+ in the cytosol. ATP:pyruvate 2-O-phosphotransferase (EC 2.7.1.40), encoded by WEN_RS01250. KEGG R00200.
- 2-Phospho-D-glycerate <-> H2O + Phosphoenolpyruvate in the cytosol. 2-phospho-D-glycerate hydro-lyase (phosphoenolpyruvate-forming) (EC 4.2.1.11), encoded by WEN_RS01240. KEGG R00658.
- Glyceraldehyde3-phosphate <-> Glycerone-phosphate in the cytosol. D-glyceraldehyde-3-phosphate aldose-ketose-isomerase (EC 5.3.1.1), encoded by WEN_RS00995. KEGG R01015.
- 2-Phospho-D-glycerate <-> 3-Phosphoglycerate in the cytosol. 2-Phospho-D-glycerate 2,3-phosphomutase (EC 5.4.2.1, 5.4.2.11, 5.4.2.12), encoded by WEN_RS01000 and WEN_RS00295. KEGG R01518.
- D-glucose-6-phosphate <-> beta-D-Glucose 6-phosphate in the cytosol. alpha-D-Glucose 6-phosphate ketol-isomerase (EC 5.1.3.15, 5.3.1.9), encoded by WEN_RS00060. KEGG R02739.
- beta-D-Glucose 6-phosphate <-> D-fructose-6-phosphate in the cytosol. beta-D-Glucose 6-phosphate ketol-isomerase (EC 5.3.1.9), encoded by WEN_RS00060. KEGG R03321.
- H2O + NADP + Glyceraldehyde3-phosphate -> NADPH + 2 H+ + 3-Phosphoglycerate in the cytosol. D-glyceraldehyde 3-phosphate:NADP+ oxidoreductase (EC 1.2.1.9), encoded by WEN_RS00140. KEGG R01058.
- D-glucose-6-phosphate -> Glucose-1-phosphate in the cytosol. alpha-D-Glucose 1-phosphate 1,6-phosphomutase (EC 5.4.2.2, 5.4.2.5), no gene assigned. KEGG R08639.

Genes: WEN_RS01250, WEN_RS03285, WEN_RS00060, WEN_RS01320, WEN_RS00995, WEN_RS03280, WEN_RS01000, WEN_RS00295, WEN_RS01240, WEN_RS00140